One subsystem of AGORA2 Bacillus mycoides CER057, a genome-scale metabolic model of Bacillus mycoides CER057, version 2.01: 9 reactions and 42 genes.

1. 3, 4-Dihydroxyphenylethyleneglycol:NAD+ Oxidoreductase, EC 1.1.1.1
   3,4-Dihydroxymandelaldehyde + H+ + NADH <=> 3,4-Dihydroxyphenylethyleneglycol + NAD+  (cytosol)
   Genes: IEW_RS20720 or IEW_RS12210 or WP_002128409.1 or WP_002127186.1 or WP_002127619.1 or IEW_RS10165 or WP_002125733.1 or WP_002128541.1 or WP_002127633.1
   Rhea 31150; KEGG R04880; MetaNetX MNXR94833

2. 3-Maleylpyruvate cis-trans-isomerase
   Maleylpyruvate <=> 3-Fumarylpyruvate  (cytosol)
   Genes: WP_002125911.1 or WP_002031835.1 or WP_002125769.1

3. prephenate dehydrogenase, EC 1.3.1.12
   NAD+ + Prephenate => 3-(4-hydroxyphenyl)pyruvate + CO2 + NADH  (cytosol)
   Genes: 1053198.3.2762_15.peg
   MetaNetX MNXR4402

4. 4-Hydroxyphenylpyruvate:Oxygen Oxidoreductase, EC 1.13.11.27
   3-(4-hydroxyphenyl)pyruvate + O2 => CO2 + homogentisate  (cytosol)
   Genes: (IEW_RS00775 or WP_002124802.1) or (IEW_RS00775 or WP_002124802.1)
   Rhea 16192; KEGG R02521; MetaNetX MNXR94843

5. Homogentisate:Oxygen 1, 2-Oxidoreductase (Decyclizing), EC 1.13.11.5
   homogentisate + O2 => 4-maleylacetoacetate + H+  (cytosol)
   Genes: WP_002124806.1 or IEW_RS00785
   Rhea 15452; KEGG R02519; MetaNetX MNXR100628

6. 4-Hydroxyphenylpyruvate:oxygen oxidoreductase (decarboxylating)
   2 3-(4-hydroxyphenyl)pyruvate + O2 => 2 4-hydroxyphenylacetate + 2 CO2  (cytosol)
   Genes: WP_002127308.1

7. Tyrosine Transaminase, EC 2.6.1.1, 2.6.1.5, 2.6.1.57, 2.6.1.9
   2-Oxoglutarate + L-tyrosine <=> 3-(4-hydroxyphenyl)pyruvate + L-glutamate  (cytosol)
   Genes: 1053198.3.1388_17_20.peg or 1053198.3.1388_17_20.peg or 1053198.3.1418_16_21.peg or 1053198.3.1418_16_21.peg or 1053198.3.1813_21.peg or 1053198.3.2404_21.peg or 1053198.3.2415_21.peg or 1053198.3.2482_21.peg or 1053198.3.2534_21.peg or 1053198.3.2763_17_20.peg or 1053198.3.2763_17_20.peg or 1053198.3.2859_21.peg or 1053198.3.3589_21.peg or 1053198.3.4792_21.peg
   KEGG R00734; MetaNetX MNXR105000

8. PrephenateNADP+ oxidoreductase(decarboxylating), EC 1.3.1.13
   NADP+ + Prephenate => 3-(4-hydroxyphenyl)pyruvate + CO2 + NADPH  (cytosol)
   Genes: WP_002131144.1 or IEW_RS13460
   MetaNetX MNXR4403

9. ATP:[protein]-L-tyrosine O-phosphotransferase (receptor-type)
   ATP + H+ + Protein tyrosine <=> Protein Tyrosine Phosphate + ADP  (cytosol)
   Genes: WP_000902013.1 or WP_002128204.1 or WP_002015311.1 or WP_002125196.1 or WP_002130130.1 or WP_002128109.1 or WP_002125807.1 or WP_002125347.1 or WP_002010850.1 or WP_002128076.1 or WP_033708115.1

Subsystem: Tyrosine metabolism